A KEGG organism pathway
Organism: Vibrio cholerae O1 IEC224 (Prokaryotes > Bacteria > other Gammaproteobacteria > Vibrio) (part 1 of 2)
The steps and any description are KEGG's general ones. This genome's genes are matched to them by orthology.

## Reaction sequence 1
1. L-Glutamate => L-Glutamyl-tRNA(Glu). tRNA(Glu) + L-Glutamate + ATP <=> L-Glutamyl-tRNA(Glu) + Diphosphate + AMP (R05578, EC 6.1.1.17). Catalysed by glutamyl-tRNA synthetase: gltX (O3Y_10660).
2. L-Glutamyl-tRNA(Glu) => (S)-4-Amino-5-oxopentanoate. L-Glutamyl-tRNA(Glu) + NADPH + H+ <=> (S)-4-Amino-5-oxopentanoate + tRNA(Glu) + NADP+ (R04109, EC 1.2.1.70). Catalysed by glutamyl-tRNA reductase: hemA (O3Y_10490).
3. (S)-4-Amino-5-oxopentanoate => 5-Aminolevulinate. 5-Aminolevulinate <=> (S)-4-Amino-5-oxopentanoate (R02272, EC 5.4.3.8). Catalysed by glutamate-1-semialdehyde 2,1-aminomutase: O3Y_02910.
4. 5-Aminolevulinate => Porphobilinogen. 2 5-Aminolevulinate <=> Porphobilinogen + 2 H2O (R00036, EC 4.2.1.24). Catalysed by porphobilinogen synthase: O3Y_00480.
5. Porphobilinogen => Hydroxymethylbilane. 4 Porphobilinogen + H2O <=> Hydroxymethylbilane + 4 Ammonia (R00084, EC 2.5.1.61). Catalysed by hydroxymethylbilane synthase: hemC (O3Y_00540).
6. Hydroxymethylbilane => Uroporphyrinogen III. Hydroxymethylbilane <=> Uroporphyrinogen III + H2O (R03165, EC 4.2.1.75). Catalysed by uroporphyrinogen-III synthase: hemD (O3Y_00535).
7. Uroporphyrinogen III => Coproporphyrinogen III. Uroporphyrinogen III <=> Coproporphyrinogen III + 4 CO2 (R03197, EC 4.1.1.37). Catalysed by uroporphyrinogen decarboxylase: hemE (O3Y_01530).
8. Coproporphyrinogen III => Protoporphyrinogen IX. Coproporphyrinogen III + Oxygen <=> Protoporphyrinogen IX + 2 CO2 + 2 H2O (R03220, EC 1.3.3.3). Catalysed by coproporphyrinogen III oxidase: O3Y_00255. Alternatively: Coproporphyrinogen III + 2 S-Adenosyl-L-methionine <=> Protoporphyrinogen IX + 2 CO2 + 2 L-Methionine + 2 5'-Deoxyadenosine (R06895, EC 1.3.98.3). Catalysed by oxygen-independent coproporphyrinogen III oxidase: O3Y_00520.
9. Protoporphyrinogen IX => Protoporphyrin. Protoporphyrinogen IX + 3 Quinone <=> Protoporphyrin + 3 Hydroquinone (R09489, EC 1.3.5.3). Catalysed by menaquinone-dependent protoporphyrinogen oxidase: hemG (O3Y_13170).
10. Protoporphyrin => Heme. Protoporphyrin + Fe2+ <=> Heme + 2 H+ (R00310, EC 4.98.1.1). Catalysed by protoporphyrin/coproporphyrin ferrochelatase: hemH (O3Y_04585).

## Reaction sequence 2
1. Cob(II)yrinate a,c diamide => Adenosyl cobyrinate a,c diamide. 2 ATP + 2 Cob(II)yrinate a,c diamide + [Reduced NADPH---hemoprotein reductase] <=> 2 Triphosphate + 2 Adenosyl cobyrinate a,c diamide + [Oxidized NADPH---hemoprotein reductase] (R12184, EC 2.5.1.17). Catalysed by cob(I)alamin adenosyltransferase: O3Y_04825.
2. Adenosyl cobyrinate a,c diamide => Adenosyl cobyrinate hexaamide. Adenosyl cobyrinate a,c diamide + 4 L-Glutamine + 4 ATP + 4 H2O <=> Adenosyl cobyrinate hexaamide + 4 L-Glutamate + 4 Orthophosphate + 4 ADP (R05225, EC 6.3.5.10). Catalysed by adenosylcobyric acid synthase: O3Y_16933.
3. Adenosyl cobyrinate hexaamide => Adenosyl cobinamide. ATP + Adenosyl cobyrinate hexaamide + (R)-1-Aminopropan-2-ol <=> ADP + Orthophosphate + Adenosyl cobinamide (R07302, EC 6.3.1.10). Catalysed by adenosylcobinamide-phosphate synthase: O3Y_11395.
4. Adenosyl cobinamide => Adenosyl cobinamide phosphate. Adenosyl cobinamide + ATP <=> Adenosyl cobinamide phosphate + ADP (R05221, EC 2.7.1.156). Catalysed by adenosylcobinamide kinase / adenosylcobinamide-phosphate guanylyltransferase: cobU (O3Y_05770). Alternatively: Adenosyl cobinamide + GTP <=> Adenosyl cobinamide phosphate + GDP (R06558, EC 2.7.1.156). Catalysed by adenosylcobinamide kinase / adenosylcobinamide-phosphate guanylyltransferase: cobU.
- Alternative to steps 3-4: Adenosyl cobyrinate hexaamide => Adenosyl cobinamide phosphate. Adenosyl cobyrinate hexaamide + D-1-Aminopropan-2-ol O-phosphate + ATP <=> Adenosyl cobinamide phosphate + ADP + Orthophosphate (R06529, EC 6.3.1.10). Catalysed by adenosylcobinamide-phosphate synthase: O3Y_11395.
5. Adenosyl cobinamide phosphate => Adenosine-GDP-cobinamide. Adenosyl cobinamide phosphate + GTP <=> Adenosine-GDP-cobinamide + Diphosphate (R05222, EC 2.7.7.62). Catalysed by adenosylcobinamide kinase / adenosylcobinamide-phosphate guanylyltransferase: cobU.
6. New starting compound: Dimethylbenzimidazole => N1-(5-Phospho-alpha-D-ribosyl)-5,6-dimethylbenzimidazole. Nicotinate D-ribonucleotide + Dimethylbenzimidazole <=> Nicotinate + N1-(5-Phospho-alpha-D-ribosyl)-5,6-dimethylbenzimidazole + H+ (R04148, EC 2.4.2.21). Catalysed by nicotinate-nucleotide--dimethylbenzimidazole phosphoribosyltransferase: cobT (O3Y_05760).
7. N1-(5-Phospho-alpha-D-ribosyl)-5,6-dimethylbenzimidazole => alpha-Ribazole. N1-(5-Phospho-alpha-D-ribosyl)-5,6-dimethylbenzimidazole + H2O <=> alpha-Ribazole + Orthophosphate (R04594, EC 3.1.3.73). Catalysed by alpha-ribazole phosphatase: O3Y_05775.
8. Adenosine-GDP-cobinamide + alpha-Ribazole => Cobamide coenzyme. Cobamide coenzyme + GMP <=> Adenosine-GDP-cobinamide + alpha-Ribazole (R05223, EC 2.7.8.26). Catalysed by adenosylcobinamide-GDP ribazoletransferase: cobS (O3Y_05765).

## Reaction sequence 3
1. GTP => 2,5-Diamino-6-(5-phospho-D-ribosylamino)pyrimidin-4(3H)-one. GTP + 4 H2O <=> Formate + 2,5-Diamino-6-(5-phospho-D-ribosylamino)pyrimidin-4(3H)-one + 2 Orthophosphate (R00425, EC 3.5.4.25). Catalysed by GTP cyclohydrolase II: ribA (O3Y_05870); 3,4-dihydroxy 2-butanone 4-phosphate synthase / GTP cyclohydrolase II: O3Y_10915.
2. 2,5-Diamino-6-(5-phospho-D-ribosylamino)pyrimidin-4(3H)-one => 5-Amino-6-(5'-phosphoribosylamino)uracil. 2,5-Diamino-6-(5-phospho-D-ribosylamino)pyrimidin-4(3H)-one + H2O <=> 5-Amino-6-(5'-phosphoribosylamino)uracil + Ammonia (R03459, EC 3.5.4.26). Catalysed by diaminohydroxyphosphoribosylaminopyrimidine deaminase / 5-amino-6-(5-phosphoribosylamino)uracil reductase: O3Y_10925.
3. 5-Amino-6-(5'-phosphoribosylamino)uracil => 5-Amino-6-(5'-phospho-D-ribitylamino)uracil. 5-Amino-6-(5'-phospho-D-ribitylamino)uracil + NADP+ <=> 5-Amino-6-(5'-phosphoribosylamino)uracil + NADPH + H+ (R03458, EC 1.1.1.193). Catalysed by diaminohydroxyphosphoribosylaminopyrimidine deaminase / 5-amino-6-(5-phosphoribosylamino)uracil reductase: O3Y_10925.
4. 5-Amino-6-(5'-phospho-D-ribitylamino)uracil => 5-Amino-6-(1-D-ribitylamino)uracil. 5-Amino-6-(5'-phospho-D-ribitylamino)uracil + H2O <=> 5-Amino-6-(1-D-ribitylamino)uracil + Orthophosphate (R07280, EC 3.1.3.104). Catalysed by FMN hydrolase / 5-amino-6-(5-phospho-D-ribitylamino)uracil phosphatase: O3Y_00580.
5. New starting compound: D-Ribulose 5-phosphate => L-3,4-Dihydroxybutan-2-one 4-phosphate. D-Ribulose 5-phosphate <=> L-3,4-Dihydroxybutan-2-one 4-phosphate + Formate (R07281, EC 4.1.99.12). Catalysed by 3,4-dihydroxy 2-butanone 4-phosphate synthase: ribB (O3Y_18453); 3,4-dihydroxy 2-butanone 4-phosphate synthase / GTP cyclohydrolase II: O3Y_10915.
6. 5-Amino-6-(1-D-ribitylamino)uracil + L-3,4-Dihydroxybutan-2-one 4-phosphate => 6,7-Dimethyl-8-(D-ribityl)lumazine. 5-Amino-6-(1-D-ribitylamino)uracil + L-3,4-Dihydroxybutan-2-one 4-phosphate <=> 6,7-Dimethyl-8-(D-ribityl)lumazine + 2 H2O + Orthophosphate (R04457, EC 2.5.1.78). Catalysed by 6,7-dimethyl-8-ribityllumazine synthase: ribH (O3Y_10910).
7. 6,7-Dimethyl-8-(D-ribityl)lumazine => Riboflavin. 2 6,7-Dimethyl-8-(D-ribityl)lumazine <=> Riboflavin + 5-Amino-6-(1-D-ribitylamino)uracil (R00066, EC 2.5.1.9). Catalysed by riboflavin synthase: O3Y_10920.
8. Riboflavin => FMN. ATP + Riboflavin <=> ADP + FMN (R00549, EC 2.7.1.26). Catalysed by riboflavin kinase / FMN adenylyltransferase: O3Y_03185.
9. FMN => FAD. ATP + FMN <=> Diphosphate + FAD (R00161, EC 2.7.7.2). Catalysed by riboflavin kinase / FMN adenylyltransferase: O3Y_03185.

## Reaction sequence 4
1. Chorismate <=> Isochorismate (R01717, EC 5.4.4.2). Catalysed by menaquinone-specific isochorismate synthase: O3Y_09545.
2. Isochorismate => 2-Succinyl-5-enolpyruvyl-6-hydroxy-3-cyclohexene-1-carboxylate. Isochorismate + 2-Oxoglutarate <=> 2-Succinyl-5-enolpyruvyl-6-hydroxy-3-cyclohexene-1-carboxylate + CO2 (R08165, EC 2.2.1.9). Catalysed by 2-succinyl-5-enolpyruvyl-6-hydroxy-3-cyclohexene-1-carboxylate synthase: O3Y_09540.
3. 2-Succinyl-5-enolpyruvyl-6-hydroxy-3-cyclohexene-1-carboxylate => (1R,6R)-6-Hydroxy-2-succinylcyclohexa-2,4-diene-1-carboxylate. 2-Succinyl-5-enolpyruvyl-6-hydroxy-3-cyclohexene-1-carboxylate <=> (1R,6R)-6-Hydroxy-2-succinylcyclohexa-2,4-diene-1-carboxylate + Pyruvate (R08166, EC 4.2.99.20). Catalysed by 2-succinyl-6-hydroxy-2,4-cyclohexadiene-1-carboxylate synthase: O3Y_09535.
4. (1R,6R)-6-Hydroxy-2-succinylcyclohexa-2,4-diene-1-carboxylate => 2-Succinylbenzoate. 2-Succinylbenzoate + H2O <=> (1R,6R)-6-Hydroxy-2-succinylcyclohexa-2,4-diene-1-carboxylate (R04031, EC 4.2.1.113). Catalysed by o-succinylbenzoate synthase: O3Y_09525.
5. 2-Succinylbenzoate => 2-Succinylbenzoyl-CoA. ATP + 2-Succinylbenzoate + CoA <=> AMP + Diphosphate + 2-Succinylbenzoyl-CoA (R04030, EC 6.2.1.26). Catalysed by o-succinylbenzoate---CoA ligase: O3Y_09520.
6. 2-Succinylbenzoyl-CoA => 1,4-Dihydroxy-2-naphthoyl-CoA. 2-Succinylbenzoyl-CoA <=> 1,4-Dihydroxy-2-naphthoyl-CoA + H2O (R07263, EC 4.1.3.36). Catalysed by naphthoate synthase: O3Y_09530.
7. 1,4-Dihydroxy-2-naphthoyl-CoA => 1,4-Dihydroxy-2-naphthoate. 1,4-Dihydroxy-2-naphthoyl-CoA + H2O <=> 1,4-Dihydroxy-2-naphthoate + CoA (R07262, EC 3.1.2.28). Catalysed by 1,4-dihydroxy-2-naphthoyl-CoA hydrolase: O3Y_16258.
8. 1,4-Dihydroxy-2-naphthoate + all-trans-Polyprenyl diphosphate => Demethylmenaquinol. all-trans-Polyprenyl diphosphate + 1,4-Dihydroxy-2-naphthoate <=> Demethylmenaquinol + Diphosphate + CO2 (R10757, EC 2.5.1.74). Catalysed by 1,4-dihydroxy-2-naphthoate polyprenyltransferase: O3Y_12785.
9. Demethylmenaquinol => Menaquinol. Demethylmenaquinol + S-Adenosyl-L-methionine <=> Menaquinol + S-Adenosyl-L-homocysteine (R09736, EC 2.1.1.163). Catalysed by demethylmenaquinone methyltransferase / 2-methoxy-6-polyprenyl-1,4-benzoquinol methylase: ubiE (O3Y_00390).

## Reaction sequence 5
1. Chorismate <=> 4-Hydroxybenzoate. 4-Hydroxybenzoate + Pyruvate <=> Chorismate (R01302, EC 4.1.3.40). Catalysed by chorismate lyase: O3Y_00450.
2. 4-Hydroxybenzoate + all-trans-Polyprenyl diphosphate => 4-Hydroxy-3-polyprenylbenzoate. all-trans-Polyprenyl diphosphate + 4-Hydroxybenzoate <=> 4-Hydroxy-3-polyprenylbenzoate + Diphosphate (R05000, EC 2.5.1.39). Catalysed by 4-hydroxybenzoate polyprenyltransferase: ubiA (O3Y_00445).
3. 4-Hydroxy-3-polyprenylbenzoate => 2-Polyprenylphenol. 2-Polyprenylphenol + CO2 <=> 4-Hydroxy-3-polyprenylbenzoate (R04985, EC 4.1.1.98). Catalysed by 4-hydroxy-3-polyprenylbenzoate decarboxylase: O3Y_01435; flavin prenyltransferase: O3Y_12165.
4. 2-Polyprenylphenol => 2-Polyprenyl-6-hydroxyphenol. 2-Polyprenylphenol + NADPH + H+ + Oxygen <=> 2-Polyprenyl-6-hydroxyphenol + NADP+ + H2O (R08768, EC 1.14.13.240). Catalysed by 2-polyprenylphenol 6-hydroxylase: O3Y_11860.
5. 2-Polyprenyl-6-hydroxyphenol => 2-Polyprenyl-6-methoxyphenol. 2-Polyprenyl-6-hydroxyphenol + S-Adenosyl-L-methionine <=> 2-Polyprenyl-6-methoxyphenol + S-Adenosyl-L-homocysteine (R08769, EC 2.1.1.222). Catalysed by 2-polyprenyl-6-hydroxyphenyl methylase / 3-demethylubiquinone-9 3-methyltransferase: O3Y_05840.
6. 2-Polyprenyl-6-methoxyphenol => 2-Methoxy-6-all-trans-polyprenyl-1,4-benzoquinol. 2-Polyprenyl-6-methoxyphenol + Oxygen <=> 2-Methoxy-6-all-trans-polyprenyl-1,4-benzoquinol + H2O (R12658, EC 1.14.13.-). Catalysed by 2-octaprenyl-6-methoxyphenol hydroxylase: O3Y_11865.
7. 2-Methoxy-6-all-trans-polyprenyl-1,4-benzoquinol => 5-Methoxy-2-methyl-3-(all-trans-polyprenyl)benzene-1,4-diol. S-Adenosyl-L-methionine + 2-Methoxy-6-all-trans-polyprenyl-1,4-benzoquinol <=> S-Adenosyl-L-homocysteine + 5-Methoxy-2-methyl-3-(all-trans-polyprenyl)benzene-1,4-diol (R09737, EC 2.1.1.201). Catalysed by demethylmenaquinone methyltransferase / 2-methoxy-6-polyprenyl-1,4-benzoquinol methylase: ubiE.
8. 5-Methoxy-2-methyl-3-(all-trans-polyprenyl)benzene-1,4-diol => 3-Demethylubiquinol. 5-Methoxy-2-methyl-3-(all-trans-polyprenyl)benzene-1,4-diol + Reduced acceptor + Oxygen <=> 3-Demethylubiquinol + Acceptor + H2O (R12067, EC 1.14.99.60). Catalysed by 3-demethoxyubiquinol 3-hydroxylase: O3Y_04475.
9. 3-Demethylubiquinol => Ubiquinol. S-Adenosyl-L-methionine + 3-Demethylubiquinol <=> S-Adenosyl-L-homocysteine + Ubiquinol (R12657, EC 2.1.1.64). Catalysed by 2-polyprenyl-6-hydroxyphenyl methylase / 3-demethylubiquinone-9 3-methyltransferase: O3Y_05840.

## Reaction sequence 6 (genes listed for only part of it)
1. Sulfur-carrier protein => Adenylyl-[sulfur-carrier protein]. Sulfur-carrier protein + ATP <=> Adenylyl-[sulfur-carrier protein] + Diphosphate (R07459, EC 2.7.7.73). Catalysed by sulfur carrier protein ThiS adenylyltransferase: O3Y_00295.
2. Adenylyl-[sulfur-carrier protein] => Thiocarboxy-[sulfur-carrier protein]. [Enzyme]-S-sulfanylcysteine + Adenylyl-[sulfur-carrier protein] + Reduced acceptor <=> AMP + Thiocarboxy-[sulfur-carrier protein] + [Enzyme]-cysteine + Acceptor (R07461, EC 2.8.1.4). Catalysed by tRNA uracil 4-sulfurtransferase: O3Y_04155.
3. New starting compound: L-Tyrosine => Iminoglycine. L-Tyrosine + S-Adenosyl-L-methionine + Reduced acceptor <=> Iminoglycine + 4-Cresol + 5'-Deoxyadenosine + L-Methionine + Acceptor (R10246, EC 4.1.99.19). Catalysed by 2-iminoacetate synthase: thiH (O3Y_00310).
4. 1-Deoxy-D-xylulose 5-phosphate + Iminoglycine + Thiocarboxy-[sulfur-carrier protein] => 2-[(2R,5Z)-2-Carboxy-4-methylthiazol-5(2H)-ylidene]ethyl phosphate. 1-Deoxy-D-xylulose 5-phosphate + Iminoglycine + Thiocarboxy-[sulfur-carrier protein] <=> 2-[(2R,5Z)-2-Carboxy-4-methylthiazol-5(2H)-ylidene]ethyl phosphate + Sulfur-carrier protein + 2 H2O (R10247, EC 2.8.1.10). Catalysed by thiazole synthase: thiG (O3Y_00305).
5. 2-[(2R,5Z)-2-Carboxy-4-methylthiazol-5(2H)-ylidene]ethyl phosphate => 2-(2-Carboxy-4-methylthiazol-5-yl)ethyl phosphate. Reaction R09977. No gene is listed for this step.
6. New starting compound: Aminoimidazole ribotide => 4-Amino-2-methyl-5-(phosphooxymethyl)pyrimidine. Aminoimidazole ribotide + S-Adenosyl-L-methionine <=> 4-Amino-2-methyl-5-(phosphooxymethyl)pyrimidine + 5'-Deoxyadenosine + L-Methionine + Formate + CO (R03472, EC 4.1.99.17). Catalysed by phosphomethylpyrimidine synthase: O3Y_00285.
7. 4-Amino-2-methyl-5-(phosphooxymethyl)pyrimidine => 4-Amino-5-hydroxymethyl-2-methylpyrimidine diphosphate. ATP + 4-Amino-2-methyl-5-(phosphooxymethyl)pyrimidine <=> ADP + 4-Amino-5-hydroxymethyl-2-methylpyrimidine diphosphate (R04509, EC 2.7.4.7). Catalysed by hydroxymethylpyrimidine/phosphomethylpyrimidine kinase: O3Y_06030.
8. 4-Amino-5-hydroxymethyl-2-methylpyrimidine diphosphate + 2-(2-Carboxy-4-methylthiazol-5-yl)ethyl phosphate => Thiamin monophosphate. 4-Amino-5-hydroxymethyl-2-methylpyrimidine diphosphate + 2-(2-Carboxy-4-methylthiazol-5-yl)ethyl phosphate <=> Thiamin monophosphate + Diphosphate + CO2 (R10712, EC 2.5.1.3). Catalysed by thiamine-phosphate pyrophosphorylase: thiE (O3Y_00290).
9. Thiamin monophosphate => Thiamin diphosphate. ATP + Thiamin monophosphate <=> ADP + Thiamin diphosphate (R00617, EC 2.7.4.16). Catalysed by thiamine-monophosphate kinase: O3Y_10900.

## Reaction sequence 7
1. Chorismate <=> 4-Hydroxybenzoate. Reaction R01302 (O3Y_00450), as in step 1 of reaction sequence 5.
2. 4-Hydroxybenzoate + all-trans-Polyprenyl diphosphate => 4-Hydroxy-3-polyprenylbenzoate. Reaction R05000 (ubiA), as in step 2 of reaction sequence 5.
3. 4-Hydroxy-3-polyprenylbenzoate => 2-Polyprenylphenol. Reaction R04985 (O3Y_01435, O3Y_12165), as in step 3 of reaction sequence 5.
4. 2-Polyprenylphenol => 2-Polyprenyl-6-hydroxyphenol. 2-Polyprenylphenol + Prephenate + Acceptor <=> 2-Polyprenyl-6-hydroxyphenol + Phenylpyruvate + CO2 + Reduced acceptor (R13439, EC 1.97.1.15). Catalysed by 2-(all-trans-polyprenyl)phenol 6-hydroxylase (prephenate) UbiU: O3Y_03045; 2-(all-trans-polyprenyl)phenol 6-hydroxylase (prephenate) UbiV: O3Y_03040.
5. 2-Polyprenyl-6-hydroxyphenol => 2-Polyprenyl-6-methoxyphenol. Reaction R08769 (O3Y_05840), as in step 5 of reaction sequence 5.
6. 2-Polyprenyl-6-methoxyphenol => 2-Methoxy-6-all-trans-polyprenyl-1,4-benzoquinol. 2-Polyprenyl-6-methoxyphenol + Prephenate + Acceptor <=> 2-Methoxy-6-all-trans-polyprenyl-1,4-benzoquinol + Phenylpyruvate + CO2 + Reduced acceptor (R13440, EC 1.97.1.15). Catalysed by 2-(all-trans-polyprenyl)phenol 6-hydroxylase (prephenate) UbiU: O3Y_03045; 2-(all-trans-polyprenyl)phenol 6-hydroxylase (prephenate) UbiV: O3Y_03040.
7. 2-Methoxy-6-all-trans-polyprenyl-1,4-benzoquinol => 5-Methoxy-2-methyl-3-(all-trans-polyprenyl)benzene-1,4-diol. Reaction R09737 (ubiE), as in step 7 of reaction sequence 5.
8. 5-Methoxy-2-methyl-3-(all-trans-polyprenyl)benzene-1,4-diol => 3-Demethylubiquinol. 5-Methoxy-2-methyl-3-(all-trans-polyprenyl)benzene-1,4-diol + Prephenate + Acceptor <=> 3-Demethylubiquinol + Phenylpyruvate + CO2 + Reduced acceptor (R13441, EC 1.97.1.15). Catalysed by 2-(all-trans-polyprenyl)phenol 6-hydroxylase (prephenate) UbiU: O3Y_03045; 2-(all-trans-polyprenyl)phenol 6-hydroxylase (prephenate) UbiV: O3Y_03040.
9. 3-Demethylubiquinol => Ubiquinol. Reaction R12657 (O3Y_05840), as in step 9 of reaction sequence 5.

## Reaction sequence 8
1. D-Erythrose 4-phosphate <=> 4-Phospho-D-erythronate. D-Erythrose 4-phosphate + NAD+ + H2O <=> 4-Phospho-D-erythronate + NADH + H+ (R01825, EC 1.2.1.72). Catalysed by D-erythrose 4-phosphate dehydrogenase: O3Y_02220.
2. 4-Phospho-D-erythronate <=> 2-Oxo-3-hydroxy-4-phosphobutanoate. 4-Phospho-D-erythronate + NAD+ <=> 2-Oxo-3-hydroxy-4-phosphobutanoate + NADH + H+ (R04210, EC 1.1.1.290). Catalysed by erythronate-4-phosphate dehydrogenase: O3Y_10175.
3. 2-Oxo-3-hydroxy-4-phosphobutanoate <=> O-Phospho-4-hydroxy-L-threonine. O-Phospho-4-hydroxy-L-threonine + 2-Oxoglutarate <=> 2-Oxo-3-hydroxy-4-phosphobutanoate + L-Glutamate (R05085, EC 2.6.1.52). Catalysed by phosphoserine aminotransferase: O3Y_05405.
4. O-Phospho-4-hydroxy-L-threonine => 2-Amino-3-oxo-4-phosphonooxybutyrate. O-Phospho-4-hydroxy-L-threonine + NAD+ <=> 2-Amino-3-oxo-4-phosphonooxybutyrate + NADH + H+ (R05681, EC 1.1.1.262). Catalysed by 4-hydroxythreonine-4-phosphate dehydrogenase: pdxA (O3Y_02060).
5. 2-Amino-3-oxo-4-phosphonooxybutyrate => 3-Amino-2-oxopropyl phosphate. 2-Amino-3-oxo-4-phosphonooxybutyrate <=> 3-Amino-2-oxopropyl phosphate + CO2 (R07406, EC 1.1.1.262). Catalysed by 4-hydroxythreonine-4-phosphate dehydrogenase: pdxA.
6. 3-Amino-2-oxopropyl phosphate => Pyridoxine phosphate. 3-Amino-2-oxopropyl phosphate + 1-Deoxy-D-xylulose 5-phosphate <=> Pyridoxine phosphate + Orthophosphate + 2 H2O (R05838, EC 2.6.99.2). Catalysed by pyridoxine 5-phosphate synthase: O3Y_11785.
7. Pyridoxine phosphate => Pyridoxal phosphate. Pyridoxine phosphate + Oxygen <=> Hydrogen peroxide + Pyridoxal phosphate (R00278, EC 1.4.3.5). Catalysed by pyridoxamine 5'-phosphate oxidase: O3Y_18528.

## Reaction sequence 9
1. L-Glutamine => Carbamoyl phosphate. 2 ATP + L-Glutamine + HCO3- + H2O <=> 2 ADP + Orthophosphate + L-Glutamate + Carbamoyl phosphate (R00575, EC 6.3.5.5). Catalysed by carbamoyl-phosphate synthase large subunit: carB (O3Y_11445); carbamoyl-phosphate synthase small subunit: O3Y_11450.
2. Carbamoyl phosphate => N-Carbamoyl-L-aspartate. Carbamoyl phosphate + L-Aspartate <=> Orthophosphate + N-Carbamoyl-L-aspartate (R01397, EC 2.1.3.2). Catalysed by aspartate carbamoyltransferase catalytic subunit: pyrB (O3Y_12025); aspartate carbamoyltransferase regulatory subunit: O3Y_12030.
3. N-Carbamoyl-L-aspartate => (S)-Dihydroorotate. (S)-Dihydroorotate + H2O <=> N-Carbamoyl-L-aspartate (R01993, EC 3.5.2.3). Catalysed by dihydroorotase: O3Y_17833.
4. (S)-Dihydroorotate => Orotate. (S)-Dihydroorotate + Quinone <=> Orotate + Hydroquinone (R01868, EC 1.3.5.2). Catalysed by dihydroorotate dehydrogenase: O3Y_06945.
5. Orotate + 5-Phospho-alpha-D-ribose 1-diphosphate => Orotidine 5'-phosphate. Orotidine 5'-phosphate + Diphosphate <=> Orotate + 5-Phospho-alpha-D-ribose 1-diphosphate (R01870, EC 2.4.2.10). Catalysed by orotate phosphoribosyltransferase: pyrE (O3Y_00965).
6. Orotidine 5'-phosphate => UMP. Orotidine 5'-phosphate <=> UMP + CO2 (R00965, EC 4.1.1.23). Catalysed by orotidine-5'-phosphate decarboxylase: O3Y_09255.

## Reaction sequence 10
1. UMP <=> UDP. ATP + UMP <=> ADP + UDP (R00158, EC 2.7.4.22). Catalysed by uridylate kinase: pyrH (O3Y_10865).
2. UDP <=> UTP. ATP + UDP <=> ADP + UTP (R00156, EC 2.7.4.6). Catalysed by nucleoside-diphosphate kinase: ndk (O3Y_03515).
3. UTP => CTP. ATP + UTP + Ammonia <=> ADP + Orthophosphate + CTP (R00571, EC 6.3.4.2). Catalysed by CTP synthase: pyrG (O3Y_11735). Alternatively: ATP + UTP + L-Glutamine + H2O <=> ADP + Orthophosphate + CTP + L-Glutamate (R00573, EC 6.3.4.2). Catalysed by CTP synthase: pyrG.
4. CTP <=> CDP. ATP + CDP <=> ADP + CTP (R00570, EC 2.7.4.6). Catalysed by nucleoside-diphosphate kinase: ndk.

## Reaction sequence 11
1. L-Aspartate => Iminoaspartate. L-Aspartate + Oxygen <=> Iminoaspartate + Hydrogen peroxide (R00481, EC 1.4.3.16). Catalysed by L-aspartate oxidase: O3Y_11835.
2. Iminoaspartate => Quinolinate. Quinolinate + 2 H2O + Orthophosphate <=> Iminoaspartate + Glycerone phosphate (R04292, EC 2.5.1.72). Catalysed by quinolinate synthase: O3Y_08880.

The pathway described above: Biosynthesis of cofactors - Vibrio cholerae O1 IEC224
KEGG pathway vci01240
Class: Pathway map
